One subsystem of Gut microbiome atlas model msp_0577, a genome-scale metabolic model of [Clostridium] sp. CAG:1013 (metagenomic species pangenome msp_0577): 14 reactions.
The model file names no subsystems; reactions are grouped by the subsystem or pathway that their identifiers have in BiGG, VMH, KEGG or MetaCyc, so a group may be only a fragment of its pathway.

reaction | equation | compartment | EC | gene rule | PMID
L-Serine hydro-lyase (adding indoleglycerol-phosphate) | L-Serine + indol -> H2O + L-Tryptophan | cytosol | 4.2.1.20 | - | -
L-Arogenate hydro-lyase (decarboxylating) | H+ + Pretyrosine -> H2O + CO2 + L-Phenylalanine | cytosol | 4.2.1.51, 4.2.1.91 | - | -
Phosphoenolpyruvate:D-erythrose-4-phosphate | H2O + Phosphoenolpyruvate + D-Erythrose4-phosphate -> Phosphate + H+ + DAHP | cytosol | 2.5.1.54, 4.1.2.15 | - | -
2-Dehydro-3-deoxy-D-arabino-heptonate 7-phosphate phosphate-lyase | DAHP -> Phosphate + H+ + 5-Dehydroquinate | cytosol | 4.2.3.4, 4.6.1.3 | - | -
3-Dehydroquinate hydro-lyase | 5-Dehydroquinate -> H2O + 3-Dehydroshikimate | cytosol | 4.2.1.10 | - | -
3-Dehydroshikimate hydro-lyase | 3-Dehydroshikimate -> H2O + Protocatechuate | cytosol | 4.2.1.- | - | -
Shikimate:NADP+ 5-oxidoreductase | NADP + Shikimate <-> NADPH + H+ + 3-Dehydroshikimate | cytosol | 1.1.1.25, 1.1.1.282 | - | -
(1S,2R)-1-C-(indol-3-yl)glycerol 3-phosphate | Glyceraldehyde3-phosphate + indol -> Indoleglycerol phosphate | cytosol | 4.1.2.8, 4.2.1.20 | - | -
ATP:shikimate 3-phosphotransferase | ATP + Shikimate -> ADP + 3-phosphoshikimate | cytosol | 2.7.1.71 | - | -
Phosphoenolpyruvate:3-phosphoshikimate | Phosphoenolpyruvate + 3-phosphoshikimate <-> Phosphate + H+ + 5-O--1-Carboxyvinyl-3-phosphoshikimate | cytosol | 2.5.1.19 | - | -
5-O-(1-Carboxyvinyl)-3-phosphoshikimate phosphate-lyase | 5-O--1-Carboxyvinyl-3-phosphoshikimate -> Phosphate + H+ + Chorismate | cytosol | 4.2.3.5 | - | -
Chorismate pyruvatemutase | Chorismate -> Prephenate | cytosol | 5.4.99.5 | - | -
Prephenate hydro-lyase (decarboxylating) | H+ + Prephenate -> H2O + CO2 + Phenylpyruvate | cytosol | 4.2.1.51, 4.2.1.91 | - | -
Prephenate:NAD+ oxidoreductase(decarboxylating) | NAD + Prephenate -> NADH + CO2 + p-hydroxyphenylpyruvate | cytosol | 1.3.1.12, 1.3.1.43, 1.3.1.52 | - | -

Subsystem: Phenylalanine, tyrosine and tryptophan biosynthesis